912594.4 (emmamglass/ProbioticsAndWomensHealth): D-Alanine metabolism
Organism: Mycolicibacterium iranicum
3 reactions and 6 genes.
The model file names no subsystems; reactions are grouped by the subsystem or pathway that their identifiers have in BiGG, VMH, KEGG or MetaCyc, so a group may be only a fragment of its pathway.
Gene identifiers with a prefix, such as mva:Mvan_1484, appear to be sequence matches in KEGG and can belong to other species.

- L-Alanine <=> D-Alanine in the cytosol. ALAR (EC 5.1.1.1), encoded by mva:Mvan_1484 or cbq:AL705_02610 or rrs:RoseRS_2559.
- ATP + 2 D-Alanine => ADP + Phosphate + H+ + Ala-Ala in the cytosol. ALAALAr (EC 6.3.2.4), encoded by mva:Mvan_2143 or mauu:NCTC10437_02573.
- (Ribitol phosphate)n + ATP + D-Alanine <=> O-D-Alanyl-poly(ribitol phosphate) + PPi + AMP + H+ in the cytosol. D-Alanine:poly(ribitol phosphate) ligase (AMP-forming) (EC 6.1.1.13), encoded by ery:CP97_09335.